One subsystem of filtered-Reactions.tbl (DriesClose/Validation-PaRMMoSaHN), a genome-scale metabolic model of an organism or community that the file does not name: 5 reactions and 1 gene.

1. GTP 7,8-8,9-dihydrolase, EC 3.5.4.16
   H2O + GTP -> 2 H+ + Formate + 7,8-Dihydroneopterin 3'-triphosphate  (cytosol)
   Genes: EABAIN_06155
   KEGG R00424; MetaNetX MNXR100453

2. formamidopyrimidine nucleoside triphosphate amidohydrolase, EC 3.5.4.16
   H2O + Formamidopyrimidine nucleoside triphosphate <-> H+ + Formate + 2,5-Diaminopyrimidine nucleoside triphosphate  (cytosol)
   Genes: EABAIN_06155
   MetaNetX MNXR105382

3. 2,5-Diaminopyrimidine nucleoside triphosphate mutase, EC 3.5.4.16
   2,5-Diaminopyrimidine nucleoside triphosphate <-> 2,5-Diamino-6-(5'-triphosphoryl-3',4'-trihydroxy-2'-oxopentyl)- amino-4-oxopyrimidine  (cytosol)
   Genes: EABAIN_06155
   KEGG R05048; MetaNetX MNXR105383

4. 2-Amino-4-hydroxy-6-(erythro-1,2,3-trihydroxypropyl) dihydropteridine triphosphate hydrolase, EC 3.5.4.16
   2,5-Diamino-6-(5'-triphosphoryl-3',4'-trihydroxy-2'-oxopentyl)- amino-4-oxopyrimidine -> H2O + 7,8-Dihydroneopterin 3'-triphosphate  (cytosol)
   Genes: EABAIN_06155
   KEGG R04639; MetaNetX MNXR105370

5. GTP 8,9-hydrolase, EC 3.5.4.16
   H2O + GTP -> H+ + Formamidopyrimidine nucleoside triphosphate  (cytosol)
   Genes: EABAIN_06155
   MetaNetX MNXR105308

Subsystem: tetrahydromonapterin biosynthesis